NAD metabolism in Escherichia coli 2719100
Subsystem of AGORA2 Escherichia coli 2719100, a genome-scale metabolic model of Escherichia coli 2719100, version 2.01. It holds 19 reactions and 25 genes.

1. L-aspartate oxidase, EC 1.4.3.16
   L-aspartate + H2O + O2 -> Hydrogen peroxide + Ammonium + Oxaloacetate  (cytosol)
   Genes: WP_001094487.1 or EC2719100_RS17450

2. L-aspartate oxidase, EC 1.4.3.16
   L-aspartate + Fumarate -> H+ + Iminoaspartate + Succinate  (cytosol)

3. quinolinate synthase, EC 4.1.99.-
   Dihydroxyacetone phosphate + Iminoaspartate -> 2 H2O + phosphate + quinolinate(2-)  (cytosol)
   Genes: 1116119.3.1093.peg

4. Nicotinate-Nucleotide Diphosphorylase (Carboxylating), EC 2.4.2.19
   2 H+ + 5-Phospho-alpha-D-ribose 1-diphosphate + quinolinate(2-) -> CO2 + Nicotinate D-ribonucleotide + Diphosphate  (cytosol)
   Genes: 1116119.3.407.peg

5. Nicotinate-Nucleotide Adenylyltransferase, EC 2.7.7.1, 2.7.7.18
   ATP + H+ + Nicotinate D-ribonucleotide -> Deamino-NAD+ + Diphosphate  (cytosol)
   Genes: 1116119.3.992_4.peg

6. NAD synthase (nh3), EC 6.3.1.5, 6.3.5.1
   ATP + Deamino-NAD+ + Ammonium -> AMP + H+ + NAD+ + Diphosphate  (cytosol)
   Genes: 1116119.3.2301.peg

7. NAD Synthase (Glutamine-Hydrolysing), EC 6.3.5.1
   ATP + Deamino-NAD+ + L-glutamine + H2O -> AMP + L-glutamate + H+ + NAD+ + Diphosphate  (cytosol)
   Genes: WP_000970085.1

8. Nicotinate-nucleotide dimethylbenzimidazole phosphoribosyltransferase, EC 2.4.2.21
   5,6-Dimethylbenzimidazole + Nicotinate D-ribonucleotide -> N1-(5-Phospho-alpha-D-ribosyl)-5,6-dimethylbenzimidazole + H+ + Nicotinate  (cytosol)
   Genes: EC2719100_RS12930 or WP_001193790.1

9. NAPRTase, EC 2.4.2.11
   H+ + Nicotinate + 5-Phospho-alpha-D-ribose 1-diphosphate -> Nicotinate D-ribonucleotide + Diphosphate  (cytosol)
   Genes: EC2719100_RS06805 or WP_001295348.1

10. Nicotinate D-Ribonucleotide Phosphohydrolase, EC 3.1.3.-, 3.1.3.5
   H2O + Nicotinate D-ribonucleotide -> Nicotinate D-ribonucleoside + phosphate  (cytosol)
   Genes: EC2719100_RS04285

11. nucleotide phosphatase, EC 2.4.2.1
   H+ + Nicotinate + alpha-D-Ribose 1-phosphate <-> Nicotinate D-ribonucleoside + phosphate  (cytosol)
   Genes: EC2719100_RS01430 or WP_000224879.1

12. L-aspartate oxidase, EC 1.4.3.16
   L-aspartate + O2 -> Hydrogen peroxide + H+ + Iminoaspartate  (cytosol)
   Genes: 1116119.3.3470.peg

13. NAD Kinase, EC 2.7.1.23
   ATP + NAD+ -> ADP + H+ + NADP+  (cytosol)
   Genes: EC2719100_RS17240

14. NAD kinase (dTTP), EC 2.7.1.23
   dTTP + NAD+ -> dTDP + H+ + NADP+  (cytosol)
   Genes: EC2719100_RS17240

15. nicotinamide-nucleotide adenylyltransferase, EC 2.7.7.1, 2.7.7.18
   ATP + H+ + NMN -> NAD+ + Diphosphate  (cytosol)
   Genes: EC2719100_RS01460 or EC2719100_RS04950

16. NMN phosphatase, EC 3.1.3.2
   ADP + H+ + NMN -> ATP + N-Ribosylnicotinamide  (cytosol)
   Genes: EC2719100_RS01460 or EC2719100_RS01675

17. Purine-Nucleoside Phosphorylase, EC 2.4.2.-, 2.4.2.1
   phosphate + N-Ribosylnicotinamide <-> H+ + Nicotinamide + alpha-D-Ribose 1-phosphate  (cytosol)
   Genes: EC2719100_RS01430 or WP_000224879.1

18. nicotinamidase, EC 3.5.1.19
   H2O + Nicotinamide -> Nicotinate + Ammonium  (cytosol)
   Genes: EC2719100_RS11735

19. NAD(P) transhydrogenase (B-specific), EC 1.6.1.1
   NAD+ + NADPH <-> NADH + NADP+  (cytosol)
   Genes: (WP_001120810.1 or EC2719100_RS24305) or EC2719100_RS10875 or (WP_000014036.1 or EC2719100_RS10870)